Nucleotide interconversion in an organism or community that the file does not name
Subsystem of Lactobacillus sakei subsp sakei DSM 20017 JCM 1157 (complicatedZ/CGP), a genome-scale metabolic model of an organism or community that the file does not name. It holds 48 reactions and 34 genes.

reaction | equation | compartment | EC | gene rule | PMID
Adenylate Kinase | AMP + ATP ⇌ 2 ADP | cytosol | 2.7.4.3 | LEUCM_RS03585 | -
Adenylate Cyclase | ATP → 3,5-cyclic AMP(1-) + Diphosphate | cytosol | 4.6.1.1 | LEUCM_RS05075 or LEUCM_RS05075 | -
ADPribose Diphosphatase | ADPribose + H2O → AMP + 2 H+ + alpha-D-Ribose 5-phosphate | cytosol | 3.6.1.13 | LEUCM_RS04310 or LEUCM_RS08285 | -
3, 5-Bisphosphate Nucleotidase | H2O + adenosine 3,5-bismonophosphate(4-) → AMP + phosphate | cytosol | 3.1.3.7, 3.1.3.97 | - | -
ATPcytidine 5-Phosphotransferase | ATP + Cytidine → ADP + CMP + H+ | cytosol | 2.7.1.213, 2.7.1.48 | LEUCM_RS05430 | -
cytidine kinase (GTP) | Cytidine + GTP → CMP + GDP + H+ | cytosol | 2.7.1.213, 2.7.1.48 | LEUCM_RS05430 | -
ITPcytidine 5-phosphotransferase | Cytidine + ITP(3-) → CMP + H+ + IDP(3-) | cytosol | 2.7.4.14 | LEUCM_RS07090 | -
Cytidylate Kinase (CMP) | ATP + CMP ⇌ ADP + CDP | cytosol | 2.7.4.14, 2.7.4.25 | LEUCM_RS07090 | -
Nucleoside-Diphosphate Kinase (ATP:CDP) | ATP + CDP ⇌ ADP + CTP | cytosol | 2.7.4.6 | - | -
ribonucleoside-triphosphate reductase (CTP) | CTP + Reduced thioredoxin → dCTP + H2O + Oxidized thioredoxin | cytosol | 1.17.4.2 | LEUCM_RS05005 | -
Ribonucleoside-Diphosphate Reductase (CDP) | CDP + Reduced thioredoxin → dCDP + H2O + Oxidized thioredoxin | cytosol | 1.17.4.1 | (LEUCM_RS07455 or LEUCM_RS02245) and (LEUCM_RS02240 or LEUCM_RS02235 or LEUCM_RS07460) and (LEUCM_RS02660 or LEUCM_RS02250) | -
Cytidylate Kinase (dCMP) | ATP + dCMP ⇌ ADP + dCDP | cytosol | 2.7.4.13, 2.7.4.14, 2.7.4.25 | LEUCM_RS07090 | -
Deoxyadenosine Deaminase | 2-deoxyadenosine + H2O + H+ → Deoxyinosine + Ammonium | cytosol | 3.5.4.4 | LEUCM_RS02385 | -
Deoxyadenosine Kinase | ATP + 2-deoxyadenosine → ADP + dAMP(2-) + H+ | cytosol | 2.7.1.145, 2.7.1.74, 2.7.1.76 | LEUCM_RS03225 and LEUCM_RS03225 | -
ATP:AMP Phosphotransferase Ec:2.7.4.11 | ATP + dAMP(2-) ⇌ ADP + dADP | cytosol | 2.7.4.11 | LEUCM_RS03585 | -
guanylate kinase (GMPdATP) | dATP + GMP ⇌ dADP + GDP | cytosol | 2.7.4.8 | LEUCM_RS02290 or LEUCM_RS08765 | -
Deoxyuridine Kinase (ATP:Deoxyuridine) | ATP + Deoxyuridine → ADP + dUMP + H+ | cytosol | 2.7.1.145, 2.7.1.21 | LEUCM_RS06475 | -
Thymidylate Synthase | dUMP + 5,10-Methylenetetrahydrofolate → 7,8-Dihydrofolate + dTMP | cytosol | 2.1.1.45 | LEUCM_RS07160 | -
DTMP Kinase | ATP + dTMP → ADP + dTDP | cytosol | 2.7.4.12, 2.7.4.13, 2.7.4.9 | LEUCM_RS00800 | -
Nucleoside-Diphosphate Kinase (ATP:dTDP) | ATP + dTDP ⇌ ADP + dTTP | cytosol | 2.7.4.6 | - | -
Deoxyuridine Phosphorylase | Deoxyuridine + phosphate ⇌ 2-Deoxy-D-ribose 1-phosphate + uracil | cytosol | 2.4.2.1, 2.4.2.2, 2.4.2.3, 2.4.2.4 | LEUCM_RS08175 or LEUCM_RS08155 | -
Guanosine ribohydrolase | Guanosine + H2O → Guanine + D-ribose | cytosol | 3.2.2.1 | LEUCM_RS09425 or LEUCM_RS01215 | -
Inosine hydrolase | H2O + Inosine → Hypoxanthine + D-ribose | cytosol | 3.2.2.8 | LEUCM_RS09425 or LEUCM_RS01215 | -
Nucleoside-Diphosphate Kinase (ATP:GDP) | ATP + GDP ⇌ ADP + GTP | cytosol | 2.7.4.6 | - | -
Nucleoside-Diphosphate Kinase (ATP:UDP) | ATP + UDP ⇌ ADP + UTP | cytosol | 2.7.4.6 | - | -
CTP Synthase (NH3) | ATP + Ammonium + UTP → ADP + CTP + 2 H+ + phosphate | cytosol | 6.3.4.2 | LEUCM_RS04110 | -
UTPcytidine 5-phosphotransferase | Cytidine + UTP → CMP + H+ + UDP | cytosol | 2.7.1.48 | LEUCM_RS05430 | -
ribonucleoside-triphosphate reductase (UTP) | Reduced thioredoxin + UTP → dUTP + H2O + Oxidized thioredoxin | cytosol | 1.17.4.2 | LEUCM_RS05005 | -
Purine-Nucleoside Phosphorylase (Adenosine) | Adenosine + phosphate ⇌ Adenine + alpha-D-Ribose 1-phosphate | cytosol | 2.4.2.1 | LEUCM_RS08175 | -
adenine deaminase | Adenine + H2O + H+ → Hypoxanthine + Ammonium | cytosol | 3.5.4.2 | LEUCM_RS03925 or LEUCM_RS02375 | -
Purine-Nucleoside Phosphorylase (Xanthosine) | phosphate + xanthosine ⇌ alpha-D-Ribose 1-phosphate + Xanthine | cytosol | 2.4.2.-, 2.4.2.1 | LEUCM_RS08175 | -
Ribonucleoside-Diphosphate Reductase (ADP) | ADP + Reduced thioredoxin → dADP + H2O + Oxidized thioredoxin | cytosol | 1.17.4.1 | (LEUCM_RS02250 or LEUCM_RS02660) and (LEUCM_RS02245 or LEUCM_RS07455) and (LEUCM_RS02240 or LEUCM_RS02235 or LEUCM_RS07460) | -
Ribonucleoside-Diphosphate Reductase (GDP) | GDP + Reduced thioredoxin → dGDP + H2O + Oxidized thioredoxin | cytosol | 1.17.4.1 | (LEUCM_RS02240 or LEUCM_RS02235 or LEUCM_RS07460) and (LEUCM_RS02245 or LEUCM_RS07455) and (LEUCM_RS02250 or LEUCM_RS02660) | -
Deoxyguanylate Kinase (dGMP:ATP) | ATP + dGMP ⇌ ADP + dGDP | cytosol | 2.7.4.12, 2.7.4.13, 2.7.4.8 | LEUCM_RS08765 or LEUCM_RS02290 | -
Ribonucleoside-Diphosphate Reductase (UDP) | Reduced thioredoxin + UDP → dUDP + H2O + Oxidized thioredoxin | cytosol | 1.17.4.1 | (LEUCM_RS02660 or LEUCM_RS02250) and (LEUCM_RS02245 or LEUCM_RS07455) and (LEUCM_RS07460 or LEUCM_RS02235 or LEUCM_RS02240) | -
ribonucleoside-triphosphate reductase (ATP) | ATP + Reduced thioredoxin → dATP + H2O + Oxidized thioredoxin | cytosol | 1.17.4.2 | LEUCM_RS05005 | -
ribonucleoside-triphosphate reductase (GTP) | GTP + Reduced thioredoxin → dGTP + H2O + Oxidized thioredoxin | cytosol | 1.17.4.2 | LEUCM_RS05005 | -
Nucleoside triphosphate tripolyhydrolase | dGTP + H2O → Deoxyguanosine + triphosphate(5-) | cytosol | 3.1.5.1 | LEUCM_RS04085 | -
ATP:Deoxyguanosine 5-Phosphotransferase | ATP + Deoxyguanosine → ADP + dGMP + H+ | cytosol | 2.7.1.113 | LEUCM_RS03225 and LEUCM_RS03225 | -
adenylate kinase (Inorganic triphosphate) | AMP + triphosphate(5-) ⇌ ADP + Diphosphate | cytosol | 2.7.4.3 | LEUCM_RS03585 | -
Thymidine Kinase (ATP:Thymidine) | ATP + Thymidine → ADP + dTMP + H+ | cytosol | 2.7.1.145, 2.7.1.21 | LEUCM_RS06475 | -
UMP Kinase | ATP + UMP ⇌ ADP + UDP | cytosol | 2.7.4.14, 2.7.4.22, 2.7.4.4 | - | -
Xanthosine hydrolase | H2O + xanthosine → D-ribose + Xanthine | cytosol | 3.2.2.8 | LEUCM_RS01215 or LEUCM_RS09425 | -
Adenylosuccinate Synthase | L-aspartate + GTP + IMP → N6-(1,2-Dicarboxyethyl)-AMP + GDP + 2 H+ + phosphate | cytosol | 6.3.4.4 | LEUCM_RS02470 | -
Guanylate Kinase (GMP:ATP) | ATP + GMP ⇌ ADP + GDP | cytosol | 2.7.4.8 | LEUCM_RS08765 or LEUCM_RS02290 | -
GMP Reductase | GMP + 2 H+ + NADPH → IMP + NADP+ + Ammonium | cytosol | 1.7.1.7 | LEUCM_RS09700 | -
IMP Dehydrogenase | H2O + IMP + NAD+ → H+ + NADH + Xanthosine 5-phosphate | cytosol | 1.1.1.205 | LEUCM_RS01125 or LEUCM_RS00435 | -
GMP Synthase | ATP + L-glutamine + H2O + Xanthosine 5-phosphate → AMP + L-glutamate + GMP + 2 H+ + Diphosphate | cytosol | 6.3.5.2 | LEUCM_RS01925 | -

Genes: LEUCM_RS03925, LEUCM_RS02375, LEUCM_RS03585, LEUCM_RS05075, LEUCM_RS04310, LEUCM_RS08285, LEUCM_RS02470, LEUCM_RS04110, LEUCM_RS05430, LEUCM_RS07090, LEUCM_RS02385, LEUCM_RS03225, LEUCM_RS08765, LEUCM_RS02290, LEUCM_RS00800, LEUCM_RS06475, LEUCM_RS08175, LEUCM_RS08155, LEUCM_RS09700, LEUCM_RS01925, LEUCM_RS09425, LEUCM_RS01215, LEUCM_RS01125, LEUCM_RS00435, LEUCM_RS04085, LEUCM_RS02250, LEUCM_RS02660, LEUCM_RS02245, LEUCM_RS07455, LEUCM_RS02240, LEUCM_RS02235, LEUCM_RS07460, LEUCM_RS05005, LEUCM_RS07160